One subsystem of mergedModel (LewisLabUCSD/celegans_reconciliation), a genome-scale metabolic model of Caenorhabditis elegans: 3 reactions and 2 genes.

reaction | equation | compartment | EC | gene rule | PMID
malonyl-CoA decarboxylase | H+ + Malonyl-CoA => CO2 + Acetyl-CoA | mitochondrion | 4.1.1.9 | mlcd-1 | -
Malonate-semialdehyde dehydrogenase (acetylating) | Malonate semialdehyde + Coenzyme A + Nicotinamide adenine dinucleotide phosphate => CO2 + Nicotinamide adenine dinucleotide phosphate - reduced + Acetyl-CoA | mitochondrion | - | alh-8 | -
MMSAD3 m | Malonate semialdehyde + Coenzyme A + Nicotinamide adenine dinucleotide => CO2 + Nicotinamide adenine dinucleotide - reduced + Acetyl-CoA | mitochondrion | 1.2.1, 1.2.1.18, 1.2.1.27 | alh-8 | -

Subsystem: acetyl-CoA conversions